One subsystem of KB18 (AGStecher/OMM12-Resource), a genome-scale metabolic model of Acutalibacter muris: 3 reactions and 3 genes.

1. O-acetyl-L-homoserine:methanethiol 3-amino-3-carboxypropyltransferase, EC 2.5.1.49
   MTTL + O-Acetyl-L-homoserine -> H+ + L-Methionine + Acetate  (cytosol)
   Genes: QQR29007_1 or QQR29623_1
   KEGG R00651; MetaNetX MNXR95634

2. O-acetyl-L-homoserine:hydrogen sulfide S-(3-amino-3-carboxypropyl)transferase, EC 2.5.1.49
   O-Acetyl-L-homoserine + H2S -> Acetate + Homocysteine  (cytosol)
   Genes: QQR29007_1 or QQR29623_1
   KEGG R01287; MetaNetX MNXR95631

3. O3-acetyl-L-serine:thiosulfate 2-amino-2-carboxyethyltransferase (reducing, L-cysteine-forming), EC 2.5.1.49
   O-Acetyl-L-serine + H2S2O3 + trdrd -> H+ + Acetate + L-Cysteine + Sulfite + trdox  (cytosol)
   Genes: QQR28586_1 or QQR29007_1 or QQR29623_1
   KEGG R04859; MetaNetX MNXR95636

Genes: QQR29007_1, QQR29623_1, QQR28586_1

Subsystem: S-methyl-5-thio-alpha-D-ribose 1-phosphate degradation II